One subsystem of AGORA2 Staphylococcus epidermidis NIHLM095, a genome-scale metabolic model of Staphylococcus epidermidis NIHLM095, version 2.01: 6 reactions and 10 genes.

reaction | equation | compartment | EC | gene rule | PMID
6-phospho-beta-galactosidase | H2O + Lactose 6-phosphate ⇌ 6-Phospho-D-galactose + beta D-glucose | cytosol | 3.2.1.85 | WP_002494151.1 or HMPREF9995_RS10025 | -
galactose-6-phosphate isomerase | 6-Phospho-D-galactose ⇌ D-Tagatose 6-phosphate | cytosol | 5.3.1.26 | HMPREF9995_RS09995 or HMPREF9995_RS10000 | -
2-dehydro-3-deoxy-6-phosphogalactonate aldolase | 2-Dehydro-3-deoxy-D-galactonate 6-phosphate ⇌ Glyceraldehyde 3-phosphate + Pyruvate | cytosol | 4.1.2.21 | folB [WP_001832204.1] or HMPREF9995_RS11515 | -
Tagatose-bisphosphate aldolase | D-Tagatose 1,6-biphosphate ⇌ Dihydroxyacetone phosphate + Glyceraldehyde 3-phosphate | cytosol | 4.1.2.40 | HMPREF9995_RS10010 | -
UTP-Glucose-1-Phosphate Uridylyltransferase | D-Glucose 1-phosphate + H+ + UTP ⇌ Diphosphate + UDPglucose | cytosol | 2.7.7.9 | WP_001831553.1 or HMPREF9995_RS00545 | -
UDPglucose 4-Epimerase | UDPglucose ⇌ UDP-D-galactose(2-) | cytosol | 5.1.3.2 | WP_002494177.1 | -

Subsystem: Galactose metabolism